Glyoxylate and dicarboxylate metabolism in Lactobacillus helveticus MTCC 5463
Subsystem of Lactobacillus helveticus MTCC 5463 (Tjmoutinho/Lactobacillus), a genome-scale metabolic model of Lactobacillus helveticus MTCC 5463. It holds 3 reactions and 4 genes.
The model file names no subsystems; reactions are grouped by the subsystem or pathway that their identifiers have in BiGG, VMH, KEGG or MetaCyc, so a group may be only a fragment of its pathway.

1. Glycolate:NADP+ oxidoreductase, EC 1.1.1.26, 1.1.1.79
   NADP + Glycolate <=> NADPH + Glyoxalate + H+  (cytosol)
   Genes: (947827_._8_._peg_._315 or 947827_._8_._peg_._316) and (947827_._8_._peg_._315 or 947827_._8_._peg_._316)

2. Glycolate:NAD+ oxidoreductase, EC 1.1.1.26, 1.1.1.29, 1.1.99.14
   NAD + Glycolate <=> NADH + Glyoxalate + H+  (cytosol)
   Genes: ((947827_._8_._peg_._315 or 947827_._8_._peg_._316) and (947827_._8_._peg_._315 or 947827_._8_._peg_._316)) or (947827_._8_._peg_._315 or 947827_._8_._peg_._316)

3. hydroxypyruvate carboxy-lyase (glycolaldehyde-forming), EC 4.1.1.40
   H+ + Hydroxypyruvate <=> CO2 + Glycolaldehyde  (cytosol)
   Genes: 947827_._8_._peg_._1148 or 947827_._8_._peg_._2191